One subsystem of 1689.18 (emmamglass/Bacterial_Pathogens_GENRE_Database), a genome-scale metabolic model of Bifidobacterium dentium: 17 reactions and 12 genes.
The model file names no subsystems; reactions are grouped by the subsystem or pathway that their identifiers have in BiGG, VMH, KEGG or MetaCyc, so a group may be only a fragment of its pathway.
Identifiers like bde:BDP_0119 are KEGG genes, often of other species, which seem to stand in for this genome's matching genes.

- NADP + 2,3-Dihydroxy-isovalerate ⇌ NADPH + H+ + 2-Oxo-3-hydroxyisovalerate in the cytosol. (R)-2,3-Dihydroxy-3-methylbutanoate:NADP+ oxidoreductase (EC 1.1.1.86), encoded by bde:BDP_0119 or bde:BDP_0118.
- (2S)-2-hydroxy-2-methyl-3-oxobutanoate ⇌ 2-Oxo-3-hydroxyisovalerate in the cytosol. (S)-2-Acetolactate methylmutase (EC 1.1.1.86, 5.4.99.3), encoded by bde:BDP_0119 or bde:BDP_0118.
- 2,3-Dihydroxy-3-methylvalerate + NADP ⇌ NADPH + H+ + (R)-3-Hydroxy-3-methyl-2-oxopentanoate in the cytosol. (R)-2,3-Dihydroxy-3-methylpentanoate:NADP+ oxidoreductase (EC 1.1.1.86), encoded by bde:BDP_0119 or bde:BDP_0118.
- 2-Aceto-2-hydroxybutanoate ⇌ (R)-3-Hydroxy-3-methyl-2-oxopentanoate in the cytosol. (S)-2-Aceto-2-hydroxybutanoate:NADP+ oxidoreductase (isomerizing) (EC 1.1.1.86, 5.4.99.3), encoded by bde:BDP_0119 or bde:BDP_0118.
- L-Valine + Pyruvate ⇌ L-Alanine + 3-Methyl-2-oxobutanoate in the cytosol. Valine--Pyruvate Aminotransferase (EC 2.6.1.66), encoded by bde:BDP_1143 or bado:BBMN23_1096.
- Acetyl-CoA + 3-Methyl-2-oxobutanoate + H2O → CoA + 2-Isopropylmalate + H+ in the cytosol. 2-Isopropylmalate Synthase (EC 2.3.3.13, 4.1.3.12), encoded by bde:BDP_0235.
- 2-Isopropylmalate ⇌ H2O + 2-Isopropylmaleate in the cytosol. Isopropylmalate Isomerase (EC 4.2.1.33), encoded by bde:BDP_0269 or bde:BDP_0268.
- 3-Isopropylmalate ⇌ 2-Isopropylmaleate + H2O in the cytosol. Isopropylmalate Isomerase (EC 4.2.1.33), encoded by bde:BDP_0269 or bde:BDP_0268.
- D-Citramalate ⇌ H2O + Citraconate in the cytosol. (R)-2-Methylmalate Hydro-Lyase (EC 4.2.1.35), encoded by bde:BDP_0269 or bde:BDP_0268.
- Citraconate + H2O ⇌ D-erythro-3-Methylmalate in the cytosol. 2-methylmaleate hydratase, encoded by bde:BDP_0269 or bde:BDP_0268.
- NAD + D-erythro-3-Methylmalate → NADH + CO2 + 2-Oxobutyrate in the cytosol. (2R,3S)-3-methylmalate:NAD+ oxidoreductase (EC 1.1.1.85), encoded by bde:BDP_1805.
- Pyruvate + H+ + 2-Oxobutyrate ⇌ CO2 + 2-Aceto-2-hydroxybutanoate in the cytosol. Acetolactate Synthase (EC 2.2.1.6), encoded by bde:BDP_2270 or bde:BDP_0319 or bde:BDP_0318.
- 2,3-Dihydroxy-3-methylvalerate → 3MOP + H2O in the cytosol. Dihydroxy-Acid Dehydratase (EC 4.2.1.9), encoded by bde:BDP_0744.
- 2 Pyruvate + H+ → CO2 + (2S)-2-hydroxy-2-methyl-3-oxobutanoate in the cytosol. (S)-2-acetolactate pyruvate-lyase (carboxylating) (EC 2.2.1.6, 4.1.3.18), encoded by bde:BDP_2270 or bde:BDP_0319 or bde:BDP_0318.
- (2S)-2-hydroxy-2-methyl-3-oxobutanoate + NADPH + H+ ⇌ (2R)-2,3-dihydroxy-3-methylbutanoate + NADP in the cytosol. (R)-2,3-Dihydroxy-3-methylbutanoate:NADP+ oxidoreductase (isomerizing) (EC 1.1.1.86), encoded by bde:BDP_0119 or bde:BDP_0118.
- (2R)-2,3-dihydroxy-3-methylbutanoate → H2O + 3-Methyl-2-oxobutanoate in the cytosol. (R)-2,3-Dihydroxy-3-methylbutanoate hydro-lyase (EC 4.2.1.9), encoded by bde:BDP_0744.
- NAD + 3-Isopropylmalate ⇌ 2-isopropyl-3-oxosuccinate + NADH + H+ in the cytosol. (2R,3S)-3-isopropylmalate:NAD+ oxidoreductase (EC 1.1.1.85), encoded by bde:BDP_1805.

Subsystem: Valine, leucine and isoleucine biosynthesis